One subsystem of SRR9219824.asm1 (Gibbons-Lab/2021_microbiome_course_data), a genome-scale metabolic model of an organism or community that the file does not name: 7 reactions and 6 genes.
The model file names no subsystems; reactions are grouped by the subsystem or pathway that their identifiers have in BiGG, VMH, KEGG or MetaCyc, so a group may be only a fragment of its pathway.

1. Alpha amylase, EC 3.2.1.1
   Starch -> Dextrin  (extracellular space)
   Genes: k141_22_38

2. Arabinose reductase, EC 1.1.1.2, 1.1.1.21
   L-Arabinose + H+ + NADPH <-> L Arabinitol + NADP+  (cytosol)
   Genes: k141_35_45

3. Gluconokinase, EC 2.7.1.12
   ATP + D Gluconate <-> 6-Phospho-D-gluconate + ADP + H+  (cytosol)

4. Alpha N arabinofuranosidase
   Alpha L Arabinan + 3 H2O -> 3 L-Arabinose  (extracellular space)
   Genes: k141_17_29 or k141_20_3

5. Methyl cis aconitase
   2-Methylcitrate <-> Methylisocitrate  (cytosol)

6. Maltodextrin glucosidase  dextrin
   Dextrin + 2 H2O -> 2 D-Glucose  (cytosol)
   Genes: k141_24_5

7. Tartrate decarboxylase, EC 4.1.1.73
   H+ + L-tartrate -> CO2 + (R)-Glycerate  (cytosol)
   Genes: k141_22_48

Subsystem: Carbohydrates and related molecules